One subsystem of CparvumIowaII (acalvarezy/Crypto_transcriptomics), a genome-scale metabolic model of an organism or community that the file does not name: 3 reactions and 3 genes.
The model file names no subsystems; reactions are grouped by the subsystem or pathway that their identifiers have in BiGG, VMH, KEGG or MetaCyc, so a group may be only a fragment of its pathway.

1. Acetaldehyde dehydrogenase (acetylating), EC 1.2.1.10
   Acetaldehyde + CoA + NAD+ => Acetyl-CoA + H+ + NADH  (cytoplasm)
   Genes: cgd8_1700-RA-p1 or cgd8_1720-RA-p1

2. Acetaldehyde dehydrogenase
   Acetyl-CoA + 2 H+ + 2 NADH => CoA + Ethanol + 2 NAD+  (cytoplasm)
   Genes: cgd8_1700-RA-p1

3. Acetyl-CoA synthetase, EC 6.2.1.1
   Acetate + ATP + CoA => Acetyl-CoA + AMP + Diphosphate  (cytoplasm)
   Genes: cgd1_3710-RA-p1

Subsystem: Pyruvate metabolism